# De Novo Triacylglycerol Biosynthesis TG(18:4(6Z,9Z,12Z,15Z)/24:0/22:5(7Z,10Z,13Z,16Z,19Z)) (PW140474)

Organism: Mus musculus
Category: Metabolic
Propagated by homology from PW026676

## Description
A triglyceride (TG, triacylglycerol, TAG, or triacylglyceride) is an ester derived from glycerol and three fatty acids. Triglycerides are the main constituents of body fat in humans and other animals, as well as vegetable fat. They are also present in the blood to enable the bidirectional transference of adipose fat and blood glucose from the liver, and are a major component of human skin oils. (Wikipedia) De novo biosynthesis of triglycerides is also known as the phosphatidic acid pathway, and it is mainly associated with the liver and adipose tissue. All membrane-localized enzymes are coloured dark green in the image. First, dihydroxyacetone phosphate (or glycerone phosphate) from glycolysis is used by the cytosolic enzyme glycerol-3-phosphate dehydrogenase [NAD(+)] to synthesize sn-glycerol 3-phosphate. Second, the mitochondrial outer membrane enzyme glycerol-3-phosphate acyltransferase esterifies an acyl-group to the sn-1 position of sn-glycerol 3-phosphate to form 1-acyl-sn-glycerol 3-phosphate (lysophosphatidic acid or LPA). The next three steps are localized to the endoplasmic reticulum membrane. The enzyme 1-acyl-sn-glycerol-3-phosphate acyltransferase converts LPA into phosphatidic acid (1,2-diacyl-sn-glycerol 3-phosphate) by esterifying an acyl-group to the sn-2 position of the glycerol backbone. Next, magnesium-dependent phosphatidate phosphatase catalyzes the conversion of phosphatidic acid into diacylglycerol. Last, the enzyme diacylglycerol O-acyltransferase synthesizes triacylglycerol from diacylglycerol and a fatty acyl-CoA.

## Reactions among these elements
1. Dihydroxyacetone phosphate + NADH => Glycerol 3-phosphate + NAD; catalyst: Glycerol-3-phosphate dehydrogenase [NAD(+)], cytoplasmic (Gpd1)
2. Stearidonoyl-CoA + Glycerol 3-phosphate => Coenzyme A + LysoPA(18:4(6Z,9Z,12Z,15Z)/0:0); catalyst: Glycerol-3-phosphate acyltransferase (Gpam)
3. LysoPA(18:4(6Z,9Z,12Z,15Z)/0:0) + Tetracosanoyl-CoA   => Coenzyme A + PA(18:4(6Z,9Z,12Z,15Z)/24:0); catalyst: 1-Acyl-sn-glycerol-3-phosphate acyltransferase (Agpat2)
4. PA(18:4(6Z,9Z,12Z,15Z)/24:0) + Water => DG(18:4(6Z,9Z,12Z,15Z)/24:0/0:0) + Phosphate; catalyst: Phosphatidate phosphatase (Lpin1)
5. DG(18:4(6Z,9Z,12Z,15Z)/24:0/0:0) + Clupanodonoyl-CoA => TG(18:4(6Z,9Z,12Z,15Z)/24:0/22:5(7Z,10Z,13Z,16Z,19Z)) + Coenzyme A; catalyst: Diacylglycerol O-acyltransferase

## Proteins
Glycerol-3-phosphate dehydrogenase [NAD(+)], cytoplasmic (Gpd1, P13707); Glycerol-3-phosphate dehydrogenase [NAD(+)], cytoplasmic (Gpd1, Q5DTS5); Glycerol-3-phosphate acyltransferase; 1-acyl-sn-glycerol-3-phosphate acyltransferase

## Genes in the diagram
Gpam, Agpat1, Lpin1, Dgat1

## Metabolites
Clupanodonoyl-CoA; Coenzyme A; DG(18:4(6Z,9Z,12Z,15Z)/24:0/0:0); Dihydroxyacetone phosphate; Glycerol 3-phosphate; Hydrogen Ion; LysoPA(18:4(6Z,9Z,12Z,15Z)/0:0); NAD; NADH; PA(18:4(6Z,9Z,12Z,15Z)/24:0); Phosphate; Stearidonoyl-CoA; Tetracosanoyl-CoA  ; TG(18:4(6Z,9Z,12Z,15Z)/24:0/22:5(7Z,10Z,13Z,16Z,19Z)); Water